# Cardiolipin Biosynthesis CL(16:0/18:2(9Z,12Z)/18:2(9Z,12Z)/20:2(11Z,14Z)) (SMP0280919)

Organism: Mus musculus
Category: Metabolite Pathway / Metabolic

## Description
Cardiolipin (CL) is an important component of the inner mitochondrial membrane where it constitutes about 20% of the total lipid composition. It is essential for the optimal function of numerous enzymes that are involved in mitochondrial energy metabolism (Wikipedia). Cardiolipin biosynthesis occurs mainly in the mitochondria, but there also exists an alternative synthesis route for CDP-diacylglycerol that takes place in the endoplasmic reticulum. This second route may supplement this pathway. All membrane-localized enzymes are coloured dark green in the image. First, dihydroxyacetone phosphate (or glycerone phosphate) from glycolysis is used by the cytosolic enzyme glycerol-3-phosphate dehydrogenase [NAD(+)] to synthesize sn-glycerol 3-phosphate. Second, the mitochondrial outer membrane enzyme glycerol-3-phosphate acyltransferase esterifies an acyl-group to the sn-1 position of sn-glycerol 3-phosphate to form 1-acyl-sn-glycerol 3-phosphate (lysophosphatidic acid or LPA). Third, the enzyme 1-acyl-sn-glycerol-3-phosphate acyltransferase converts LPA into phosphatidic acid (PA or 1,2-diacyl-sn-glycerol 3-phosphate) by esterifying an acyl-group to the sn-2 position of the glycerol backbone. PA is then transferred to the inner mitochondrial membrane to continue cardiolipin synthesis. Fourth, magnesium-dependent phosphatidate cytidylyltransferase catalyzes the conversion of PA into CDP-diacylglycerol. Fifth, CDP-diacylglycerol--glycerol-3-phosphate 3-phosphatidyltransferase synthesizes phosphatidylglycerophosphate (PGP). Sixth, phosphatidylglycerophosphatase and protein-tyrosine phosphatase dephosphorylates PGP to form phosphatidylglycerol (PG). Last, cardiolipin synthase catalyzes the synthesis of cardiolipin by transferring a phosphatidyl group from a second CDP-diacylglycerol to PG. It requires a divalent metal cation cofactor.

## Reactions among these elements
1. Dihydroxyacetone phosphate + NADH => Glycerol 3-phosphate + NAD; catalyst: Glycerol-3-phosphate dehydrogenase [NAD(+)], cytoplasmic (Gpd1)
2. LysoPA(16:0/0:0) + Linoleoyl-CoA => PA(16:0/18:2(9Z,12Z)) + Coenzyme A; catalyst: 1-Acyl-sn-glycerol-3-phosphate acyltransferase epsilon (Agpat5)
3. Cytidine triphosphate + PA(16:0/18:2(9Z,12Z)) => Pyrophosphate + CDP-DG(16:0/18:2(9Z,12Z)); catalyst: Phosphatidate cytidylyltransferase 2 (Cds2)
4. CDP-DG(16:0/18:2(9Z,12Z)) + Glycerol 3-phosphate => PGP(16:0/18:2(9Z,12Z)) + Cytidine monophosphate; catalyst: CDP-diacylglycerol--glycerol-3-phosphate 3-phosphatidyltransferase, mitochondrial (Pgs1)

## Proteins
Glycerol-3-phosphate dehydrogenase [NAD(+)], cytoplasmic (Gpd1, P13707); Glycerol-3-phosphate dehydrogenase [NAD(+)], cytoplasmic (Gpd1, Q5DTS5); 1-Acyl-sn-glycerol-3-phosphate acyltransferase epsilon (Agpat5, Q9D1E8); 1-acyl-sn-glycerol-3-phosphate acyltransferase epsilon (Agpat5, Q8CGN6); Phosphatidate cytidylyltransferase 2 (Cds2, Q99L43); Phosphatidate cytidylyltransferase 2 (Cds2, Q6NSU1); CDP-diacylglycerol--glycerol-3-phosphate 3-phosphatidyltransferase, mitochondrial (Pgs1, Q8BHF7); CDP-diacylglycerol--glycerol-3-phosphate 3-phosphatidyltransferase, mitochondrial (Pgs1, Q8R4R7); Phosphatidylglycerophosphatase and protein-tyrosine phosphatase 1 (Ptpmt1, Q66GT5); Phosphatidylglycerophosphatase and protein-tyrosine phosphatase 1 (Ptpmt1, Q9D622); Glycerol-3-phosphate acyltransferase; Cardiolipin synthase

## Genes in the diagram
Gpam, Crls1

## Metabolites
CDP-DG(16:0/18:2(9Z,12Z)); Coenzyme A; Cytidine monophosphate; Cytidine triphosphate; Dihydroxyacetone phosphate; Glycerol 3-phosphate; Hydrogen Ion; Linoleoyl-CoA; LysoPA(16:0/0:0); NAD; NADH; PA(16:0/18:2(9Z,12Z)); PG(16:0/16:0); PGP(16:0/18:2(9Z,12Z)); Phosphate; Pyrophosphate; Water

## References
PMID 3027100, PMID 3755721, PMID 3015943, PMID 1721057, PMID 16682971, PMID 16141072